One subsystem of iPN730_etac (itsamit/Lachancea-kluyveri), a genome-scale metabolic model of an organism or community that the file does not name: 11 reactions and 16 genes.
The model file names no subsystems; reactions are grouped by the subsystem or pathway that their identifiers have in BiGG, VMH, KEGG or MetaCyc, so a group may be only a fragment of its pathway.

reaction | equation | compartment | EC | gene rule | PMID
tryptophan transaminase | 2_Oxoglutarate + L_Tryptophan ⇌ L_Glutamate + Indolepyruvate | cytosol | 2.6.1.27 | PCCGCIGL_04260 or PCCGCIGL_04594 | -
Indole 3 pyruvate decarboxylase | H plus + Indolepyruvate ⇌ CO2 + Indoleacetaldehyde | cytosol | 4.1.1.43, 4.1.1.74 | PCCGCIGL_06393 or PCCGCIGL_05670 | -
aldehyde dehydrogenase tryptophol NAD | H plus + Indoleacetaldehyde + NADH ⇌ Tryptophol + NAD | cytosol | 1.1.1.190 | PCCGCIGL_04824 or PCCGCIGL_02261 or PCCGCIGL_02504 or PCCGCIGL_05132 | -
L-tryptophan:oxygen 2,3-oxidoreductase (decyclizing) | O2 + L_Tryptophan → N_Formylkynurenine | cytosol | 1.13.11.11, 1.13.11.52 | PCCGCIGL_05273 | -
N-Formyl-L-kynurenine amidohydrolase | N_Formylkynurenine + H2O → Formate + H plus + L_Kynurenine | cytosol | 3.5.1.9 | PCCGCIGL_02942 | -
kynurenine 3 monooxygenase | H plus + L_Kynurenine + NADPH + O2 → H2O + 3 Hydroxy L kynurenine + NADP | cytosol | 1.14.13.9 | PCCGCIGL_05248 | -
3-Hydroxy-L-kynurenine hydrolase | H2O + 3 Hydroxy L kynurenine → 3_Hydroxyanthranilate + L_Alanine | cytosol | 3.7.1.3 | PCCGCIGL_07498 | -
3 hydroxyanthranilate 3 4 dioxygenase | 3_Hydroxyanthranilate + O2 → 2 Amino 3 carboxymuconate semialdehyde + H plus | cytosol | 1.13.11.6 | PCCGCIGL_06383 | -
kynureninase | H2O + L_Kynurenine → L_Alanine + Anthranilate + H plus | cytosol | 3.7.1.3 | PCCGCIGL_07498 | -
aldehyde dehydrogenase indole 3 acetaldehyde NAD mitochondrial | H2O + Indoleacetaldehyde + NAD → 2 H plus + Indoleacetate + NADH | mitochondria | 1.2.1.3 | PCCGCIGL_03420 | -
aldehyde dehydrogenase tryptophol NAD mitochondrial | H plus + Indoleacetaldehyde + NADH ⇌ Tryptophol + NAD | mitochondria | 1.1.1.190 | PCCGCIGL_03671 or PCCGCIGL_01252 | -

Subsystem: Tryptophan metabolism